Ketogluconate Metabolism (SMP0467475)

Organism: Dialister succinatiphilus YIT 11850
Category: Metabolite Pathway / Metabolic
Propagated by homology from SMP0002017

Summary:
The ketogluconate metabolism starts with the degradation of 2,5-didehydro-D-gluconate either through a NADPH dependent 2,5-diketo-D-gluconate reductase resulting in the release of a NADP and 5-dehydro-D-gluconate or through a NADPH dependent 2,5-diketo-D-gluconate reductase protein complex resulting in the release of a NADP and a 2-keto-L-gulonate. The 2-keto-L-gulonate interacts with a NADPH 2-keto-L-gulonate reductase resulting in a NADP and a L-idonate. The L-idonate interacts with a NADP L-idonate 5-dehydrogenase resulting in the release of hydrogen ion, a NADPH and a 5-dehydro-D-gluconate. The 5-dehydro-D-gluconate interacts with a NADPH driven 5-keto-D-gluconate 5-reductase resulting in the release of a NADP and a D-gluconate. The other way to produce D-gluconate is by having 2,5-Didehydro-D-gluconate interacting with a NADPH and hydrogen ion resulting in the release of a NADP and a 2-keto-D-gluconate which then interact with NADPH a 2-keto-D-gluconate reductase resulting in a NADP and a D-gluconate The D-gluconate is phosphorylated by an ATP driven D-gluconate kinase resulting in a ADP, a hydrogen ion and a D-gluconate 6-phosphate. This compound can either join the Entner-Doudoroff pathway or be metabolized by a NADP dependent 6-phosphogluconate dehydrogenase resulting in a NADPH, a carbon dioxide and a D-ribulose 5-phosphate. The Entner-doudoroff pathway is dehydrated by a phosphogluconate dehydratase resulting in a water molecule and a 2-dehydro-3-deoxy-D-gluconate 6-phosphate. This compound then interacts with a 2-keto-3-deoxygluconate 6-phosphate aldolase resulting in a D-glyceraldehyde 3-phosphate and a pyruvic acid. The d-glyceraldehyde 3-phosphate is incorporated into a glycolysis while the pyruvic acid is decarboxylated into acetyl CoA